Aminoacyl-tRNA biosynthesis in Burkholderia pseudomallei (strain K96243)
Subsystem of Path2Models BMID000000140700, a genome-scale metabolic model of Burkholderia pseudomallei (strain K96243). It holds 26 reactions and 61 genes.
The model assigns no subsystems; reactions are grouped by the KEGG pathway of their KEGG reaction, so a group may be only a fragment of its pathway. Arrows are two-way because the pipeline did not curate directions.

1. selenophosphate:L-seryl-tRNASec selenium transferase, EC 2.9.1.1
   H(+) + phosphate + L-selenocysteinyl-tRNA(Sec) <-> selenophosphate + L-seryl-tRNA(Sec)  (intracellular)
   Genes: BPSS1663 or MetaCyc_GJNI_5233_MONOMER
   KEGG R08219

2. L-serine:tRNASec ligase (AMP-forming), EC 6.1.1.11
   H(+) + ATP + L-serine + tRNA(Sec) <-> diphosphate(3-) + AMP + L-seryl-tRNA(Sec)  (intracellular)
   Genes: BPSL2600 or MetaCyc_GJNI_2672_MONOMER
   KEGG R08218

3. L-glutamate:tRNA(Glu) ligase (AMP-forming), EC 6.1.1.17, 6.1.1.24
   ATP + L-glutamate + tRNA(Glu) <-> diphosphate(3-) + AMP + L-glutamyl-tRNA(Glu)  (intracellular)
   Genes: BPSL2197 or MetaCyc_GJNI_2248_MONOMER
   KEGG R05578

4. Glu-tRNA(Gln):L-glutamine amido-ligase(ADP-forming), EC 6.3.5.7
   H2O + ATP + L-glutamine zwitterion + L-glutamyl-tRNA(Glu) <-> 2 H(+) + ADP + L-glutamate + Gln-tRNA(Gln) + phosphate  (intracellular)
   Genes: BPSL0187 or BPSL0188 or BPSL0189 or BPSL2536 or BPSS1659 or MetaCyc_GJNI_193_MONOMER or MetaCyc_GJNI_194_MONOMER or MetaCyc_GJNI_195_MONOMER
   KEGG R03905

5. L-Glutamine:tRNA(Gln) ligase (AMP-forming), EC 6.1.1.18
   H(+) + diphosphate(3-) + AMP + Gln-tRNA(Gln) <-> ATP + L-glutamine zwitterion + tRNA(Gln)  (intracellular)
   Genes: BPSL2012 or MetaCyc_GJNI_2054_MONOMER
   KEGG R03652

6. Asp-tRNA(Asn):L-glutamine amido-ligase (ADP-forming), EC 6.3.5.6
   H2O + ATP + L-glutamine zwitterion + L-aspartyl-tRNA(Asn) <-> 2 H(+) + ADP + L-glutamate + Asn-tRNA(Asn) + phosphate  (intracellular)
   Genes: BPSL0187 or BPSL0188 or BPSL0189 or BPSL2536 or BPSS1659
   KEGG R04212

7. L-Asparagine:tRNA(Asn) ligase (AMP-forming), EC 6.1.1.22
   H(+) + diphosphate(3-) + AMP + Asn-tRNA(Asn) <-> L-asparagine zwitterion + ATP + tRNA(Asn)  (intracellular)
   KEGG R03648

8. L-Glutamate:tRNA(Gln) ligase (AMP-forming), EC 6.1.1.24
   H(+) + ATP + tRNA(Gln) + L-glutamate <-> diphosphate(3-) + AMP + L-glutamyl-tRNA(Glu)  (intracellular)
   Genes: MetaCyc_GJNI_2248_MONOMER
   KEGG R03651

9. L-Isoleucine:tRNA(Ile) ligase (AMP-forming), EC 6.1.1.5
   H(+) + diphosphate(3-) + AMP + L-isoleucyl-tRNA(Ile) <-> L-isoleucine zwitterion + ATP + tRNA(Ile)  (intracellular)
   Genes: BPSL0906 or BPSS1315 or MetaCyc_GJNI_4881_MONOMER or MetaCyc_GJNI_922_MONOMER
   KEGG R03656

10. L-Histidine:tRNA(His) ligase (AMP-forming), EC 6.1.1.21
   H(+) + diphosphate(3-) + AMP + L-histidyl-tRNA(His) <-> L-histidine zwitterion + ATP + tRNA(His)  (intracellular)
   Genes: BPSL1514 or MetaCyc_GJNI_1552_MONOMER
   KEGG R03655

11. L-Phenylalanine:tRNA(Ala) ligase (AMP-forming), EC 6.1.1.20
   H(+) + diphosphate(3-) + AMP + L-phenylalanyl-tRNA(Phe) <-> ATP + tRNA(Phe) + L-phenylalanine  (intracellular)
   Genes: BPSL1940 or BPSL1941 or MetaCyc_GJNI_1981_MONOMER or MetaCyc_GJNI_1982_MONOMER
   KEGG R03660

12. L-Arginine:tRNA(Arg) ligase (AMP-forming), EC 6.1.1.19
   2 H(+) + diphosphate(3-) + AMP + Arg-tRNA(Arg) <-> ATP + L-argininium(1+) + tRNA(Arg)  (intracellular)
   Genes: BPSL0383 or MetaCyc_GJNI_390_MONOMER
   KEGG R03646

13. L-Cysteine:tRNA(Cys) ligase (AMP-forming), EC 6.1.1.16
   H(+) + ATP + L-cysteine zwitterion + tRNA(Cys) <-> diphosphate(3-) + AMP + L-cysteinyl-tRNA(Cys)  (intracellular)
   Genes: BPSL2243 or MetaCyc_GJNI_2295_MONOMER
   KEGG R03650

14. glycine:tRNA(Gly) ligase (AMP-forming), EC 6.1.1.14
   H(+) + diphosphate(3-) + AMP + glycyl-tRNA(Gly) <-> glycine + ATP + tRNA(Gly)  (intracellular)
   Genes: BPSL0667 or BPSL0668 or MetaCyc_GJNI_680_MONOMER or MetaCyc_GJNI_681_MONOMER
   KEGG R03654

15. L-Aspartate:tRNA(Asp) ligase (AMP-forming), EC 6.1.1.12, 6.1.1.23
   ATP + L-aspartate(1-) + tRNA(Asp) <-> diphosphate(3-) + AMP + L-aspartyl-tRNA(Asn)  (intracellular)
   Genes: BPSL0644 or MetaCyc_GJNI_657_MONOMER
   KEGG R05577

16. L-Serine:tRNA(Ser) ligase (AMP-forming), EC 6.1.1.11
   H(+) + diphosphate(3-) + AMP + L-seryl-tRNA(Ser) <-> ATP + L-serine + tRNA(Ser)  (intracellular)
   Genes: BPSL2600 or MetaCyc_GJNI_2672_MONOMER
   KEGG R03662

17. L-Methionine:tRNAMet ligase (AMP-forming), EC 6.1.1.10
   H(+) + diphosphate(3-) + AMP + Met-tRNA(Met) <-> ATP + L-methionine zwitterion + tRNA(Met)  (intracellular)
   Genes: BPSL0998 or MetaCyc_GJNI_1017_MONOMER
   KEGG R03659

18. L-Valine:tRNAVal ligase (AMP-forming), EC 6.1.1.9
   H(+) + diphosphate(3-) + AMP + L-valyl-tRNA(Val) <-> L-valine zwitterion + ATP + tRNA(Val)  (intracellular)
   Genes: BPSL1980 or MetaCyc_GJNI_2022_MONOMER
   KEGG R03665

19. L-Alanine:tRNA(Ala) ligase (AMP-forming), EC 6.1.1.7
   H(+) + diphosphate(3-) + AMP + Ala-tRNA(Ala) <-> ATP + L-alanine zwitterion + tRNA(Ala)  (intracellular)
   Genes: BPSL2009 or BPSS1317 or MetaCyc_GJNI_4883_MONOMER or MetaCyc_GJNI_1200_MONOMER or MetaCyc_GJNI_2051_MONOMER
   KEGG R03038

20. L-Lysine:tRNALys ligase (AMP-forming), EC 6.1.1.6
   H(+) + ATP + L-lysinium(1+) + MNXM95609 <-> diphosphate(3-) + AMP + L-lysyl-tRNA(Lys)  (intracellular)
   Genes: BPSL2281 or MetaCyc_GJNI_2335_MONOMER
   KEGG R03658

21. L-Leucine:tRNA(Leu) ligase (AMP-forming), EC 6.1.1.4
   H(+) + diphosphate(3-) + AMP + Leu-tRNA(Leu) <-> L-leucine zwitterion + ATP + tRNA(Leu)  (intracellular)
   Genes: BPSL2938 or BPSS0820 or MetaCyc_GJNI_3015_MONOMER
   KEGG R03657

22. L-Threonine:tRNA(Thr) ligase (AMP-forming), EC 6.1.1.3
   H(+) + diphosphate(3-) + AMP + L-threonyl-tRNA(Thr) <-> L-threonine zwitterion + ATP + tRNA(Thr)  (intracellular)
   Genes: BPSL1945 or MetaCyc_GJNI_1986_MONOMER
   KEGG R03663

23. L-Tryptophan -tRNA(Trp) ligase (AMP-forming), EC 6.1.1.2
   H(+) + diphosphate(3-) + AMP + L-tryptophyl-tRNA(Trp) <-> ATP + tRNA(Trp) + L-tryptophan zwitterion  (intracellular)
   Genes: BPSL2260 or BPSS1865 or MetaCyc_GJNI_5439_MONOMER or MetaCyc_GJNI_2313_MONOMER
   KEGG R03664

24. L-Tyrosine:tRNA(Tyr) ligase (AMP-forming), EC 6.1.1.1
   H(+) + diphosphate(3-) + AMP + L-tyrosyl-tRNA(Tyr) <-> ATP + L-tyrosine zwitterion + tRNA(Tyr)  (intracellular)
   Genes: BPSL2904 or MetaCyc_GJNI_2980_MONOMER
   KEGG R02918

25. L-proline:tRNA(Pro) ligase (AMP-forming), EC 6.1.1.15
   H(+) + diphosphate(3-) + AMP + L-prolyl-tRNA(Pro) <-> L-proline + ATP + tRNA(Pro)  (intracellular)
   Genes: BPSL2998 or MetaCyc_GJNI_3076_MONOMER
   KEGG R03661

26. 10-Formyltetrahydrofolate:L-methionyl-tRNA N-formyltransferase, EC 2.1.2.9
   (6S)-5,6,7,8-tetrahydrofolate + N-formylmethionyl-tRNA(fMet) <-> 10-formyltetrahydrofolate(2-) + Met-tRNA(Met)  (intracellular)
   Genes: BPSL0122
   KEGG R03940

Genes: BPSS1663, MetaCyc_GJNI_5233_MONOMER, BPSL0122, BPSL2197, MetaCyc_GJNI_2248_MONOMER, BPSL0906, BPSS1315, MetaCyc_GJNI_4881_MONOMER, MetaCyc_GJNI_922_MONOMER, BPSL1514, MetaCyc_GJNI_1552_MONOMER, BPSL1940, BPSL1941, MetaCyc_GJNI_1981_MONOMER, MetaCyc_GJNI_1982_MONOMER, BPSL0383, MetaCyc_GJNI_390_MONOMER, BPSL2012, MetaCyc_GJNI_2054_MONOMER, BPSL2243, MetaCyc_GJNI_2295_MONOMER, BPSL0667, BPSL0668, MetaCyc_GJNI_680_MONOMER, MetaCyc_GJNI_681_MONOMER, BPSL0644, MetaCyc_GJNI_657_MONOMER, BPSL2600, MetaCyc_GJNI_2672_MONOMER, BPSL0998, MetaCyc_GJNI_1017_MONOMER, BPSL1980, MetaCyc_GJNI_2022_MONOMER, BPSL2009, BPSS1317, MetaCyc_GJNI_4883_MONOMER, MetaCyc_GJNI_1200_MONOMER, MetaCyc_GJNI_2051_MONOMER, BPSL2281, MetaCyc_GJNI_2335_MONOMER, BPSL2938, BPSS0820, MetaCyc_GJNI_3015_MONOMER, BPSL1945, MetaCyc_GJNI_1986_MONOMER, BPSL2260, BPSS1865, MetaCyc_GJNI_5439_MONOMER, MetaCyc_GJNI_2313_MONOMER, BPSL2904, MetaCyc_GJNI_2980_MONOMER, BPSL2998, MetaCyc_GJNI_3076_MONOMER, BPSL0187, BPSL0188, BPSL0189, BPSL2536, BPSS1659, MetaCyc_GJNI_193_MONOMER, MetaCyc_GJNI_194_MONOMER, MetaCyc_GJNI_195_MONOMER